Ascorbate and aldarate metabolism in Neisseria meningitidis serogroup B / serotype 15 (strain H44/76)
Subsystem of Path2Models BMID000000142362, a genome-scale metabolic model of Neisseria meningitidis serogroup B / serotype 15 (strain H44/76). It holds 1 reaction and 1 gene.
The model assigns no subsystems; reactions are grouped by the KEGG pathway of their KEGG reaction, so a group may be only a fragment of its pathway. Arrows are two-way because the pipeline did not curate directions.

1. R07671, EC 2.7.1.69
   ascorbate + Protein N(pi)-phospho-L-histidine ⇌ Protein histidine + L-ascorbate-6-phosphate  (intracellular)
   Genes: NMBH4476_1991